A KEGG organism pathway
Organism: Serratia marcescens subsp. marcescens Db11 (Prokaryotes > Bacteria > Enterobacteria > Serratia)
Genes are placed on KEGG's reference pathway by orthology. The organism may not use every step.

Reactions
- 4-Maleylacetoacetate <=> 4-Fumarylacetoacetate (R03181, EC 5.2.1.2). Catalysed by maleylacetoacetate isomerase: mhbI (SMDB11_2640).
- Phenylacetaldehyde => Phenylacetic acid. Phenylacetaldehyde + NAD+ + H2O <=> Phenylacetic acid + NADH + H+ (R02536, EC 1.2.1.39). Catalysed by phenylacetaldehyde dehydrogenase: feaB (SMDB11_0242).

This pathway is Styrene degradation - Serratia marcescens subsp. marcescens Db11.
KEGG pathway smac00643
Class: Metabolism > Xenobiotics biodegradation and metabolism
